Pentose and glucuronate interconversions - Pseudomonas aeruginosa PA38182
KEGG pathway paeu00040
Organism: Pseudomonas aeruginosa PA38182 (Prokaryotes > Bacteria > other Gammaproteobacteria > Pseudomonas)
Derived from the reference map by orthology, which does not show that the pathway is active here.
Only part of this genome's gene assignments is listed here.
Class: Metabolism > Carbohydrate metabolism

## Reactions
UDP-glucose <=> UDP-glucuronate. UDP-glucose + H2O + 2 NAD+ <=> UDP-glucuronate + 2 NADH + 2 H+ (R00286, EC 1.1.1.22). Catalysed by UDPglucose 6-dehydrogenase: BN889_02204, BN889_02205, BN889_03930.
D-Glucose 1-phosphate => UDP-glucose. UTP + D-Glucose 1-phosphate <=> Diphosphate + UDP-glucose (R00289, EC 2.7.7.9). Catalysed by UTP--glucose-1-phosphate uridylyltransferase: galU (BN889_02206).
2,5-Dioxopentanoate => 2-Oxoglutarate. 2,5-Dioxopentanoate + NADP+ + H2O <=> 2-Oxoglutarate + NADPH + H+ (R00264, EC 1.2.1.26). Catalysed by 2,5-dioxopentanoate dehydrogenase: BN889_01332, BN889_05222.
D-Ribulose 5-phosphate <=> D-Xylulose 5-phosphate (R01529, EC 5.1.3.1). Catalysed by ribulose-phosphate 3-epimerase: rpe (BN889_00707).
D-Ribulose 1-phosphate <=> Glycerone phosphate + Glycolaldehyde (R12696, EC 4.1.2.17). Catalysed by L-fuculose-phosphate aldolase: BN889_00272.
